# Cardiolipin Biosynthesis CL(22:5(4Z,7Z,10Z,13Z,16Z)/18:2(9Z,12Z)/18:4(6Z,9Z,12Z,15Z)/20:2(11Z,14Z)) (SMP0325343)

Organism: Mus musculus
Category: Metabolite Pathway / Metabolic

## Description
Cardiolipin (CL) is an important component of the inner mitochondrial membrane where it constitutes about 20% of the total lipid composition. It is essential for the optimal function of numerous enzymes that are involved in mitochondrial energy metabolism (Wikipedia). Cardiolipin biosynthesis occurs mainly in the mitochondria, but there also exists an alternative synthesis route for CDP-diacylglycerol that takes place in the endoplasmic reticulum. This second route may supplement this pathway. All membrane-localized enzymes are coloured dark green in the image. First, dihydroxyacetone phosphate (or glycerone phosphate) from glycolysis is used by the cytosolic enzyme glycerol-3-phosphate dehydrogenase [NAD(+)] to synthesize sn-glycerol 3-phosphate. Second, the mitochondrial outer membrane enzyme glycerol-3-phosphate acyltransferase esterifies an acyl-group to the sn-1 position of sn-glycerol 3-phosphate to form 1-acyl-sn-glycerol 3-phosphate (lysophosphatidic acid or LPA). Third, the enzyme 1-acyl-sn-glycerol-3-phosphate acyltransferase converts LPA into phosphatidic acid (PA or 1,2-diacyl-sn-glycerol 3-phosphate) by esterifying an acyl-group to the sn-2 position of the glycerol backbone. PA is then transferred to the inner mitochondrial membrane to continue cardiolipin synthesis. Fourth, magnesium-dependent phosphatidate cytidylyltransferase catalyzes the conversion of PA into CDP-diacylglycerol. Fifth, CDP-diacylglycerol--glycerol-3-phosphate 3-phosphatidyltransferase synthesizes phosphatidylglycerophosphate (PGP). Sixth, phosphatidylglycerophosphatase and protein-tyrosine phosphatase dephosphorylates PGP to form phosphatidylglycerol (PG). Last, cardiolipin synthase catalyzes the synthesis of cardiolipin by transferring a phosphatidyl group from a second CDP-diacylglycerol to PG. It requires a divalent metal cation cofactor.

## References
PMID 3027100, PMID 3755721, PMID 3015943, PMID 1721057, PMID 16682971, PMID 16141072